Path2Models BMID000000141603: Dioxin degradation
Organism: Riesia pediculicola (strain USDA)
1 reaction.
The model assigns no subsystems; reactions are grouped by the KEGG pathway of their KEGG reaction, so a group may be only a fragment of its pathway. Arrows are two-way because the pipeline did not curate directions.

1. acetaldehyde:NAD+ oxidoreductase (CoA-acetylating), EC 1.2.1.10
   H(+) + NADH(2-) + acetyl-CoA(4-) <-> CoA + acetaldehyde + NAD(+)  (intracellular)
   KEGG R00228